Pentose phosphate pathway in Shewanella baltica (strain OS678)
Subsystem of Path2Models BMID000000142029, a genome-scale metabolic model of Shewanella baltica (strain OS678). It holds 24 reactions and 38 genes.
The model assigns no subsystems; reactions are grouped by the KEGG pathway of their KEGG reaction, so a group may be only a fragment of its pathway. Arrows are two-way because the pipeline did not curate directions.

1. D-fructose-1,6-bisphosphate D-glyceraldehyde-3-phosphate-lyase (glycerone-phosphate-forming), EC 4.1.2.13
   D-fructofuranose 1,6-bisphosphate(4-) <-> D-glyceraldehyde 3-phosphate + glycerone phosphate  (intracellular)
   Genes: fba or MetaCyc_GJDB_3795_MONOMER

2. 2-dehydro-3-deoxy-D-gluconate-6-phosphate D-glyceraldehyde-3-phosphate-lyase, EC 4.1.2.-, 4.1.2.14
   pyruvate + D-glyceraldehyde 3-phosphate <-> 2-dehydro-3-deoxy-6-phosphonato-D-gluconate(3-)  (intracellular)
   Genes: SBAL678_RS34275 or MetaCyc_GJDB_2236_MONOMER

3. 6-Phospho-D-gluconate hydro-lyase(2-dehydro-3-deoxy-6-phospho-D-gluconate-forming), EC 4.2.1.12
   H2O + 2-dehydro-3-deoxy-6-phosphonato-D-gluconate(3-) <-> 6-phosphonatooxy-D-gluconate  (intracellular)
   Genes: edd or MetaCyc_GJDB_2235_MONOMER

4. 6-phospho-D-gluconate:NADP+ 2-oxidoreductase (decarboxylating), EC 1.1.1.-, 1.1.1.44
   CO(2) + D-ribulose 5-phosphate(2-) + NADPH <-> 6-phosphonatooxy-D-gluconate + NADP(+)  (intracellular)
   Genes: gnd or MetaCyc_GJDB_3072_MONOMER or MetaCyc_GJDB_1843_MONOMER

5. 6-Phospho-D-glucono-1,5-lactone lactonohydrolase, EC 3.1.1.31
   H2O + 6-O-phosphono-D-glucono-1,5-lactone <-> H(+) + 6-phosphonatooxy-D-gluconate  (intracellular)
   Genes: pgl or MetaCyc_GJDB_2234_MONOMER

6. ATP:D-Gluconate 6-phosphotransferase, EC 2.7.1.12
   H(+) + 6-phosphonatooxy-D-gluconate + ADP <-> ATP + D-gluconate  (intracellular)
   Genes: SBAL678_RS44535 or MetaCyc_GJDB_4337_MONOMER

7. D-glucose-6-phosphate:NADP+ 1-oxidoreductase, EC 1.1.1.49
   H(+) + 6-O-phosphono-D-glucono-1,5-lactone + NADPH <-> NADP(+) + beta-D-glucose 6-phosphate(2-)  (intracellular)
   Genes: zwf or MetaCyc_GJDB_2233_MONOMER

8. alpha-D-Glucose 6-phosphate ketol-isomerase, EC 5.1.3.15, 5.3.1.9
   alpha-D-glucose 6-phosphate(2-) <-> beta-D-glucose 6-phosphate(2-)  (intracellular)
   Genes: pgi or SBAL678_RS32340

9. 2-deoxy-D-ribose-5-phosphate acetaldehyde-lyase (D-glyceraldehyde-3-phosphate-forming), EC 4.1.2.4
   D-glyceraldehyde 3-phosphate + acetaldehyde <-> 2-deoxy-D-ribofuranose 5-phosphate(2-)  (intracellular)
   Genes: deoC or MetaCyc_GJDB_3479_MONOMER

10. R02750, EC 2.7.1.15
   H(+) + 2-deoxy-D-ribofuranose 5-phosphate(2-) + ADP <-> ATP + Deoxyribose  (intracellular)
   Genes: rbsK

11. 2-deoxy-D-ribose 1-phosphate 1,5-phosphomutase, EC 5.4.2.7
   2-deoxy-alpha-D-ribose 1-phosphate(2-) <-> 2-deoxy-D-ribofuranose 5-phosphate(2-)  (intracellular)
   Genes: SBAL678_RS40390 or MetaCyc_GJDB_3477_MONOMER

12. Sedoheptulose-7-phosphate:D-glyceraldehyde-3-phosphate glycolaldehyde transferase, EC 2.2.1.1
   sedoheptulose 7-phosphate(2-) + D-glyceraldehyde 3-phosphate <-> D-xylulose 5-phosphate(2-) + D-ribose 5-phosphate  (intracellular)
   Genes: tkt or MetaCyc_GJDB_2259_MONOMER or MetaCyc_GJDB_3798_MONOMER

13. ATP:D-ribose-5-phosphate diphosphotransferase, EC 2.7.6.1
   H(+) + AMP + 5-phosphoribosyl diphosphate <-> ATP + D-ribose 5-phosphate  (intracellular)
   Genes: SBAL678_RS42340 or MetaCyc_GJDB_3885_MONOMER

14. D-Ribose 1,5-phosphomutase, EC 5.4.2.2, 5.4.2.7
   alpha-D-ribose 1-phosphate(2-) <-> D-ribose 5-phosphate  (intracellular)
   Genes: SBAL678_RS40390 or pgm or MetaCyc_GJDB_3477_MONOMER

15. ATP:D-ribose 5-phosphotransferase, EC 2.7.1.15
   H(+) + ADP + D-ribose 5-phosphate <-> ATP + beta-D-ribose  (intracellular)
   Genes: rbsK

16. D-ribose-5-phosphate aldose-ketose-isomerase, EC 5.3.1.20, 5.3.1.6
   D-ribulose 5-phosphate(2-) <-> D-ribose 5-phosphate  (intracellular)
   Genes: rpiA or MetaCyc_GJDB_3648_MONOMER

17. D-Ribulose-5-phosphate 3-epimerase, EC 5.1.3.1
   D-xylulose 5-phosphate(2-) <-> D-ribulose 5-phosphate(2-)  (intracellular)
   Genes: rpe or MetaCyc_GJDB_4359_MONOMER

18. D-Fructose 6-phosphate:D-glyceraldehyde-3-phosphate glycolaldehyde transferase, EC 2.2.1.1
   D-xylulose 5-phosphate(2-) + D-erythrose 4-phosphate(2-) <-> D-glyceraldehyde 3-phosphate + beta-D-fructofuranose 6-phosphate(2-)  (intracellular)
   Genes: tkt or MetaCyc_GJDB_2259_MONOMER or MetaCyc_GJDB_3798_MONOMER

19. sedoheptulose-7-phosphate:D-glyceraldehyde-3-phosphate glyceronetransferase, EC 2.2.1.2
   D-erythrose 4-phosphate(2-) + beta-D-fructofuranose 6-phosphate(2-) <-> sedoheptulose 7-phosphate(2-) + D-glyceraldehyde 3-phosphate  (intracellular)
   Genes: tal or MetaCyc_GJDB_1208_MONOMER

20. D-Xylulose 5-phosphate D-glyceraldehyde-3-phosphate-lyase (adding phosphate; acetyl-phosphate-forming), EC 4.1.2.22, 4.1.2.9
   H2O + acetyl phosphate(2-) + D-glyceraldehyde 3-phosphate <-> D-xylulose 5-phosphate(2-) + phosphate  (intracellular)
   Genes: MetaCyc_GJDB_1210_MONOMER

21. D-Fructose-1,6-bisphosphate 1-phosphohydrolase, EC 3.1.3.11
   H2O + D-fructofuranose 1,6-bisphosphate(4-) <-> beta-D-fructofuranose 6-phosphate(2-) + phosphate  (intracellular)
   Genes: SBAL678_RS42850 or MetaCyc_GJDB_3992_MONOMER

22. alpha-D-Glucose 6-phosphate ketol-isomerase, EC 5.3.1.9
   beta-D-fructofuranose 6-phosphate(2-) <-> alpha-D-glucose 6-phosphate(2-)  (intracellular)
   Genes: pgi or MetaCyc_GJDB_1207_MONOMER

23. ATP:D-fructose-6-phosphate 1-phosphotransferase, EC 2.7.1.11
   H(+) + D-fructofuranose 1,6-bisphosphate(4-) + ADP <-> ATP + beta-D-fructofuranose 6-phosphate(2-)  (intracellular)
   Genes: SBAL678_RS42850

24. ADP:D-fructose-6-phosphate 1-phosphotransferase, EC 2.7.1.146
   H(+) + AMP + D-fructofuranose 1,6-bisphosphate(4-) <-> ADP + beta-D-fructofuranose 6-phosphate(2-)  (intracellular)
   Genes: SBAL678_RS42850